Cardiolipin Biosynthesis CL(a-13:0/16:0/18:2(9Z,11Z)/21:0) (SMP0684785)

Organism: Rattus norvegicus
Category: Metabolite Pathway / Metabolic
Propagated by homology from SMP0234687

Summary
Cardiolipin (CL) is an important component of the inner mitochondrial membrane where it constitutes about 20% of the total lipid composition. It is essential for the optimal function of numerous enzymes that are involved in mitochondrial energy metabolism (Wikipedia). Cardiolipin biosynthesis occurs mainly in the mitochondria, but there also exists an alternative synthesis route for CDP-diacylglycerol that takes place in the endoplasmic reticulum. This second route may supplement this pathway. All membrane-localized enzymes are coloured dark green in the image. First, dihydroxyacetone phosphate (or glycerone phosphate) from glycolysis is used by the cytosolic enzyme glycerol-3-phosphate dehydrogenase [NAD(+)] to synthesize sn-glycerol 3-phosphate. Second, the mitochondrial outer membrane enzyme glycerol-3-phosphate acyltransferase esterifies an acyl-group to the sn-1 position of sn-glycerol 3-phosphate to form 1-acyl-sn-glycerol 3-phosphate (lysophosphatidic acid or LPA). Third, the enzyme 1-acyl-sn-glycerol-3-phosphate acyltransferase converts LPA into phosphatidic acid (PA or 1,2-diacyl-sn-glycerol 3-phosphate) by esterifying an acyl-group to the sn-2 position of the glycerol backbone. PA is then transferred to the inner mitochondrial membrane to continue cardiolipin synthesis. Fourth, magnesium-dependent phosphatidate cytidylyltransferase catalyzes the conversion of PA into CDP-diacylglycerol. Fifth, CDP-diacylglycerol--glycerol-3-phosphate 3-phosphatidyltransferase synthesizes phosphatidylglycerophosphate (PGP). Sixth, phosphatidylglycerophosphatase and protein-tyrosine phosphatase dephosphorylates PGP to form phosphatidylglycerol (PG). Last, cardiolipin synthase catalyzes the synthesis of cardiolipin by transferring a phosphatidyl group from a second CDP-diacylglycerol to PG. It requires a divalent metal cation cofactor.

References
PMID 15057822, PMID 22673903, PMID 15489334, PMID 15632090